One subsystem of AGORA2 Micrococcus luteus NCTC 2665, a genome-scale metabolic model of Micrococcus luteus NCTC 2665, version 2.01: 19 reactions and 19 genes.
Reactions are grouped by the subsystem they have in other AGORA2 strains.

1. aconitase (half-reaction A, Citrate hydro-lyase), EC 4.2.1.3
   Citrate <-> cis-Aconitate + H2O  (cytoplasm)
   Genes: g.1629.peg.580 and g.1629.peg.580

2. aconitase (half-reaction B, Isocitrate hydro-lyase), EC 4.2.1.3
   cis-Aconitate + H2O <-> Isocitrate  (cytoplasm)
   Genes: g.1629.peg.580 and g.1629.peg.580

3. Isocitrate Dehydrogenase (NADP), EC 1.1.1.42
   Isocitrate + NADP+ -> 2-Oxoglutarate + CO2 + NADPH  (cytoplasm)
   Genes: 465515.4.424_10.peg or 465515.4.424_10.peg

4. 2-oxoglutarate dehydrogenase, EC 1.2.4.2
   2-Oxoglutarate + H+ + Thiamine diphosphate -> 3-Carboxy-1-hydroxypropyl-ThPP + CO2  (cytoplasm)
   Genes: 465515.4.736_12_11.peg or 465515.4.736_12_11.peg

5. 3-Carboxy-1-hydroxypropyl-ThPP:lipoamide, EC 1.2.4.2
   3-Carboxy-1-hydroxypropyl-ThPP + lipoamide <-> S-Succinyldihydrolipoamide + Thiamine diphosphate  (cytoplasm)
   Genes: 465515.4.736_12_11.peg or 465515.4.736_12_11.peg

6. Isocitrate lyase, EC 4.1.3.1
   Isocitrate -> glyoxylate + Succinate  (cytoplasm)
   Genes: 465515.4.184_41.peg

7. succinate dehydrogenase, EC 1.3.5.2
   FAD + Succinate <-> FADH2 + Fumarate  (cytoplasm)
   Genes: g.1629.peg.1816 or g.1629.peg.1724 or (unknown gene and g.1629.peg.1483 and g.1629.peg.1351)

8. fumarate reductase, EC 1.3.99.1
   Fumarate + Ubiquinol-8 -> Ubiquinone-8 + Succinate  (cytoplasm)

9. succinate dehydrogenase (irreversible), EC 1.3.5.2
   Ubiquinone-8 + Succinate -> Fumarate + Ubiquinol-8  (cytoplasm)
   Genes: 465515.4.455_33.peg or 465515.4.456_29.peg

10. Fumarase, EC 4.2.1.2
   Fumarate + H2O <-> L-malate  (cytoplasm)
   Genes: 465515.4.487_36.peg

11. (S)-Malate:FAD oxidoreductase, irreversible
   FAD + L-malate -> FADH2 + Oxaloacetate  (cytoplasm)
   Genes: g.1629.peg.2145

12. Malate Dehydrogenase, EC 1.1.1.299, 1.1.1.37
   L-malate + NAD+ <-> H+ + NADH + Oxaloacetate  (cytoplasm)
   Genes: 465515.4.73_38.peg

13. ITP oxaloacetate carboxy lyase adding ITP phosphoenolpyruvate forming, irreversible
   ITP(3-) + Oxaloacetate -> CO2 + IDP(3-) + Phosphoenolpyruvate  (cytoplasm)
   Genes: g.1629.peg.316

14. Oxaloacetate synthase, reversible, EC 2.3.3.1, 2.3.3.3, 4.1.3.7
   Citrate + CoA + H+ <-> Acetyl-CoA + H2O + Oxaloacetate  (cytoplasm)
   Genes: 465515.4.1486.peg

15. succinate dehydrogenase (irreversible) (menaquinone8)
   Menaquinone 8 + Succinate -> Fumarate + Menaquinol 8  (cytoplasm)
   Genes: 465515.4.455_33.peg or 465515.4.456_29.peg

16. succinyl-CoA synthetase (ADP-forming), EC 6.2.1.5
   ATP + CoA + Succinate <-> ADP + phosphate + Succinyl-CoA  (cytoplasm)
   Genes: 465515.4.398_21.peg or 465515.4.399_20.peg

17. succinyl-CoA:enzyme N6-(dihydrolipoyl)lysine S-succinyltransferase, irreversible
   dihydrolipoamide + Succinyl-CoA -> S-Succinyldihydrolipoamide + CoA  (cytoplasm)
   Genes: 465515.4.736_12_11.peg or 465515.4.736_12_11.peg

18. Citrate Lyase, EC 4.1.3.6
   Citrate -> Acetate + Oxaloacetate  (cytoplasm)
   Genes: g.1629.peg.1601 or g.1629.peg.1223

19. succinate dehyrdogenase, EC 1.3.99.1
   FADH2 + Ubiquinone-8 <-> FAD + Ubiquinol-8  (cytoplasm)
   Genes: (g.1629.peg.1483 and g.1629.peg.1351) or g.1629.peg.1816 or g.1629.peg.1724

Genes: 465515.4.736_12_11.peg, g.1629.peg.580, g.1629.peg.1601, g.1629.peg.1223, 465515.4.487_36.peg, 465515.4.424_10.peg, 465515.4.184_41.peg, g.1629.peg.2145, 465515.4.73_38.peg, g.1629.peg.316, 465515.4.1486.peg, g.1629.peg.1816, g.1629.peg.1724, g.1629.peg.1483, g.1629.peg.1351, 465515.4.455_33.peg, 465515.4.456_29.peg, 465515.4.398_21.peg, 465515.4.399_20.peg

Subsystem: Citric acid cycle